A KEGG organism pathway
Organism: Sphingomonas sp. LM7 (Prokaryotes > Bacteria > Alphaproteobacteria > Sphingomonas)
Genes are placed on KEGG's reference pathway by orthology. The organism may not use every step.

Reactions
- 5-Fluoromuconolactone => 2-Maleylacetate. 5-Fluoromuconolactone + H2O <=> 2-Maleylacetate + Hydrofluoric acid (R08120, EC 3.1.1.45). Catalysed by carboxymethylenebutenolidase: BXU08_10275, BXU08_14325.
- 4-Fluoromuconolactone => 2-Maleylacetate. 4-Fluoromuconolactone + H2O <=> 2-Maleylacetate + Hydrofluoric acid (R08121, EC 3.1.1.45). Catalysed by carboxymethylenebutenolidase: BXU08_10275, BXU08_14325.

This pathway is Fluorobenzoate degradation - Sphingomonas sp. LM7.
KEGG pathway splm00364
Class: Metabolism > Xenobiotics biodegradation and metabolism
